AGORA2 Bacillus atrophaeus ATCC 49822 1: Glycine, serine, alanine, and threonine metabolism
Organism: Bacillus atrophaeus ATCC 49822 1
25 reactions and 30 genes.

- L-aspartate + ATP => 4-Phospho-L-aspartate + ADP in the cytosol. aspartate kinase, irreversible, encoded by 743710.3.1464.peg or 743710.3.2745.peg or 743710.3.3345.peg.
- L-Aspartate 4-semialdehyde + NADP+ + phosphate <=> 4-Phospho-L-aspartate + H+ + NADPH in the cytosol. aspartate-semialdehyde dehydrogenase (EC 1.2.1.11), encoded by 743710.3.2744_2.peg.
- Choline + NAD+ => betaine aldehyde + H+ + NADH in the cytosol. choline dehydrogenase (EC 1.1.1.-, 1.1.1.1), encoded by g.3133.peg.2714 or g.3133.peg.3705.
- betaine aldehyde + H2O + NAD+ => glycine betaine + 2 H+ + NADH in the cytosol. betaine-aldehyde dehydrogenase (EC 1.2.1.8), encoded by g.3133.peg.507.
- betaine aldehyde + H2O + NADP+ => glycine betaine + 2 H+ + NADPH in the cytosol. betaine-aldehyde dehydrogenase (EC 1.2.1.8), encoded by g.3133.peg.507.
- L-homoserine + NAD+ <=> L-Aspartate 4-semialdehyde + H+ + NADH in the cytosol. homoserine dehydrogenase (NADH) (EC 1.1.1.3), encoded by 743710.3.222.peg.
- L-homoserine + NADP+ <=> L-Aspartate 4-semialdehyde + H+ + NADPH in the cytosol. homoserine dehydrogenase (NADPH) (EC 1.1.1.3), encoded by 743710.3.222.peg.
- ATP + L-homoserine => ADP + H+ + O-phosphonato-L-homoserine(2-) in the cytosol. homoserine kinase (EC 2.7.1.39), encoded by 743710.3.224_6.peg or 743710.3.3203_6.peg.
- H2O + O-phosphonato-L-homoserine(2-) => phosphate + L-threonine in the cytosol. Threonine Synthase (EC 4.2.3.1), encoded by 743710.3.223.peg or 743710.3.4201.peg.
- NAD+ + L-threonine => L-2-amino-3-oxobutanoic acid + H+ + NADH in the cytosol. L-threonine dehydrogenase (EC 1.1.1.103), encoded by 743710.3.2771.peg.
- Acetyl-CoA + Glycine <=> L-2-amino-3-oxobutanoic acid + CoA in the cytosol. glycine C-acetyltransferase (EC 2.3.1.29), encoded by 743710.3.2772_4.peg.
- L-threonine => 2-Oxobutanoate + Ammonium in the cytosol. L-Threonine Deaminase (EC 4.3.1.19), encoded by 743710.3.2181_3.peg.
- 3-Phospho-D-glycerate + NAD+ <=> 3-phosphonatooxypyruvate(3-) + H+ + NADH in the cytosol. 3-Phospho-D-glycerateNAD+ 2-oxidoreductase (EC 1.1.1.95), encoded by 743710.3.1929.peg.
- 3-phosphonatooxypyruvate(3-) + L-glutamate => 2-Oxoglutarate + O-Phospho-L-serine in the cytosol. Phosphoserine Transaminase (EC 2.6.1.52), encoded by 743710.3.3425_2.peg.
- H2O + O-Phospho-L-serine => phosphate + L-serine in the cytosol. Phosphoserine Phosphatase (L-Serine) (EC 3.1.3.3), encoded by 743710.3.3080_10.peg.
- Hydrogen sulfide + L-serine => L-cysteine + H2O in the cytosol. L-Serine hydro-lyase (adding homocysteine), encoded by g.3133.peg.83.
- L-serine + 5,6,7,8-Tetrahydrofolate => Glycine + H2O + 5,10-Methylenetetrahydrofolate in the cytosol. glycine hydroxymethyltransferase, encoded by 743710.3.844.peg.
- Glycine + H+ + Lipoylprotein => S-Aminomethyldihydrolipoylprotein + CO2 in the cytosol. glycine-cleavage complex (EC 1.4.4.2), encoded by g.3133.peg.329 or g.3133.peg.199.
- S-Aminomethyldihydrolipoylprotein + 5,6,7,8-Tetrahydrofolate => Dihydrolipolprotein + 5,10-Methylenetetrahydrofolate + Ammonium in the cytosol. glycine cleavage complex (EC 2.1.2.10), encoded by (g.3133.peg.430 and g.3133.peg.685) or g.3133.peg.2946.
- Dihydrolipolprotein + NAD+ => H+ + Lipoylprotein + NADH in the cytosol. glycine-cleavage complex (EC 1.8.1.4), encoded by (g.3133.peg.685 and unknown gene) or (g.3133.peg.329 and g.3133.peg.685 and g.3133.peg.199).
- Pyruvate + L-serine <=> L-alanine + 3-hydroxypyruvate in the cytosol. serine-pyruvate aminotransferase (EC 2.6.1.51), encoded by g.3133.peg.189 and g.3133.peg.189.
- H+ + 3-hydroxypyruvate + NADH <=> D-glycerate + NAD+ in the cytosol. glycerate dehydrogenase (EC 1.1.1.29), encoded by (g.3133.peg.1967 or g.3133.peg.3059) or g.3133.peg.3059 or (g.3133.peg.1967 or g.3133.peg.3059).
- H+ + 3-hydroxypyruvate + NADPH <=> D-glycerate + NADP+ in the cytosol. Glycerate dehydrogenase (NADP) (EC 1.1.1.79, 1.1.1.81), encoded by (g.3133.peg.3059 or g.3133.peg.1967) or (g.3133.peg.1967 or g.3133.peg.3059).
- H2O + D-O-Phosphoserine => phosphate + D-serine in the cytosol. phosphoserine phosphatase (d_Serine) (EC 3.1.3.3), encoded by g.3133.peg.2882.
- D-serine => Ammonium + Pyruvate in the cytosol. d_Serine deaminase (EC 4.3.1.18), encoded by g.3133.peg.352.

Genes: 743710.3.2744_2.peg, 743710.3.1464.peg, 743710.3.2745.peg, 743710.3.3345.peg, g.3133.peg.507, g.3133.peg.2714, g.3133.peg.3705, g.3133.peg.83, g.3133.peg.329, g.3133.peg.199, g.3133.peg.430, g.3133.peg.685, g.3133.peg.2946, 743710.3.844.peg, 743710.3.2772_4.peg, g.3133.peg.1967, g.3133.peg.3059, 743710.3.222.peg, 743710.3.224_6.peg, 743710.3.3203_6.peg, 743710.3.1929.peg, 743710.3.3425_2.peg, g.3133.peg.2882, 743710.3.3080_10.peg, g.3133.peg.352, g.3133.peg.189, 743710.3.2771.peg, 743710.3.2181_3.peg, 743710.3.223.peg, 743710.3.4201.peg